SRR9222249.asm1 (Gibbons-Lab/2021_microbiome_course_data): Vitamins and Cofactor Biosynthesis
Organism: an organism or community that the file does not name
6 reactions and 4 genes.
The model file names no subsystems; reactions are grouped by the subsystem or pathway that their identifiers have in BiGG, VMH, KEGG or MetaCyc, so a group may be only a fragment of its pathway.

1. Adenosylcobinamide-phosphate synthase (ADCPS1), EC 6.3.1.10
   Adenosyl-cobyric acid + 1-Aminopropan-2-ol + ATP → Adenosyl cobinamide + ADP + H+ + Phosphate  (cytosol)
   Genes: k141_67_100 or (k141_61_252 and k141_67_100)

2. Adenosylcobinamide-phosphate synthase (ADCPS2), EC 6.3.1.10
   Adenosyl-cobyric acid + D-1-Aminopropan-2-ol O-phosphate + ATP → Adenosyl cobinamide phosphate + ADP + H+ + Phosphate  (cytosol)
   Genes: k141_67_100 or (k141_61_252 and k141_67_100)

3. Hydroxymethylpyrimidine kinase (CTP) (HMPK2)
   4-Amino-5-hydroxymethyl-2-methylpyrimidine + CTP → 4-Amino-2-methyl-5-phosphomethylpyrimidine + CDP + H+  (cytosol)
   Genes: k141_98_292

4. Hydroxymethylpyrimidine kinase (UTP) (HMPK3)
   4-Amino-5-hydroxymethyl-2-methylpyrimidine + UTP → 4-Amino-2-methyl-5-phosphomethylpyrimidine + H+ + UDP  (cytosol)
   Genes: k141_98_292

5. Hydroxymethylpyrimidine kinase (GTP) (HMPK4)
   4-Amino-5-hydroxymethyl-2-methylpyrimidine + GTP → 4-Amino-2-methyl-5-phosphomethylpyrimidine + GDP + H+  (cytosol)
   Genes: k141_98_292

6. Phosphopantothenate-cysteine ligase (PPNCL), EC 6.3.2.5
   D-4'-Phosphopantothenate + CTP + L-Cysteine → N-((R)-4-Phosphopantothenoyl)-L-cysteine + CDP + H+ + Phosphate  (cytosol)
   Genes: k141_68_113

Genes: k141_67_100, k141_61_252, k141_98_292, k141_68_113